Transport reactions in Homo sapiens (part 8 of 15)
Subsystem of ecModel_batch (SysBioChalmers/EnzymeConstrained_humanModels), a genome-scale metabolic model of Homo sapiens. It holds 3328 reactions and 348 genes.

1532. HMR_5442
   ATP [cytosol] + GSH [cytosol] + H2O [cytosol] → ADP [cytosol] + GSH [extracellular] + Pi [cytosol]
   Genes: ABCC5

1533. HMR_4940
   GSH [cytosol] + Pi [mitochondria] → GSH [mitochondria] + Pi [cytosol]
   Genes: SLC25A10

1534. (reversible) (HMR_4940_REV)
   GSH [mitochondria] + Pi [cytosol] → GSH [cytosol] + Pi [mitochondria]
   Genes: SLC25A10

1535. ATP-Binding Cassette (ABC) Tcdb:3.A.1.208.15 (r1530), EC 2.3.1.86
   ATP [cytosol] + GSH [cytosol] + H2O [cytosol] → ADP [cytosol] + GSH [extracellular] + H+ [cytosol] + Pi [cytosol]
   Genes: ABCC5

1536. Dopa Transport by Ent4 (reversible) (DOPAENT4tc_REV)
   dopamine [cytosol] + H+ [cytosol] → dopamine [extracellular] + H+ [extracellular]
   Genes: SLC29A4

1537. HMR_6243
   serotonin [cytosol] → serotonin [extracellular]
   Genes: SLC22A3 or SLC29A4

1538. Serotonin Transport by Ent4 (SRTNENT4tc)
   H+ [extracellular] + serotonin [extracellular] → H+ [cytosol] + serotonin [cytosol]
   Genes: SLC29A4

1539. Serotonin Transport by Ent4 (reversible) (SRTNENT4tc_REV)
   H+ [cytosol] + serotonin [cytosol] → H+ [extracellular] + serotonin [extracellular]
   Genes: SLC29A4

1540. (reversible) (HMR_6243_REV)
   serotonin [extracellular] → serotonin [cytosol]
   Genes: SLC22A3 or SLC29A4

1541. HMR_6241
   noradrenaline [cytosol] → noradrenaline [extracellular]
   Genes: SLC22A3 or SLC29A4

1542. (reversible) (HMR_6241_REV)
   noradrenaline [extracellular] → noradrenaline [cytosol]
   Genes: SLC22A3 or SLC29A4

1543. HMR_7637
   2 ATP [cytosol] + 2 H2O [cytosol] + 3 noradrenaline [cytosol] → 2 ADP [cytosol] + 3 noradrenaline [extracellular] + 2 Pi [cytosol]
   Genes: SLC18A2

1544. Secretion of Noradrenaline  via Secretory Vesicle (ATP Driven) (NRPPHRVESSEC), EC 2.7.7.18
   ATP [cytosol] + H2O [cytosol] + noradrenaline [cytosol] → ADP [cytosol] + H+ [cytosol] + noradrenaline [extracellular] + Pi [cytosol]
   Genes: SLC18A2

1545. ABC Bile Acid Transporter (TCHOLAt3)
   ATP [cytosol] + H2O [cytosol] + taurocholate [cytosol] → ADP [cytosol] + H+ [cytosol] + Pi [cytosol] + taurocholate [extracellular]
   Genes: ABCC3

1546. HMR_6526
   2 chloride [extracellular] + Na+ [extracellular] + NH4+ [extracellular] → 2 chloride [cytosol] + Na+ [cytosol] + NH4+ [cytosol]
   Genes: SLC12A2

1547. HMR_6527
   chloride [extracellular] + NH4+ [extracellular] → chloride [cytosol] + NH4+ [cytosol]
   Genes: SLC12A7 or SLC12A4 or SLC12A6

1548. HMR_6533
   2 chloride [extracellular] + hydroxide [cytosol] → 2 chloride [cytosol] + hydroxide [extracellular]
   Genes: SLC26A6

1549. HMR_7682
   5-formyl-THF [cytosol] + hydroxide [extracellular] → 5-formyl-THF [extracellular] + hydroxide [cytosol]
   Genes: SLC19A1

1550. 5-Formyltetrahydrofolate Transport via Anion Exchange (5FTHFt2)
   5-formyl-THF [extracellular] + H2O [cytosol] → 5-formyl-THF [cytosol] + H2O [extracellular]
   Genes: SLC19A1

1551. 5-Formyltetrahydrofolate Transport via Anion Exchange (reversible) (5FTHFt2_REV)
   5-formyl-THF [cytosol] + H2O [extracellular] → 5-formyl-THF [extracellular] + H2O [cytosol]
   Genes: SLC19A1

1552. (reversible) (HMR_7682_REV)
   5-formyl-THF [extracellular] + hydroxide [cytosol] → 5-formyl-THF [cytosol] + hydroxide [extracellular]
   Genes: SLC19A1

1553. HMR_7683
   5-methyl-THF [cytosol] + hydroxide [extracellular] → 5-methyl-THF [extracellular] + hydroxide [cytosol]
   Genes: SLC19A1

1554. 5-Methyltetrahydrofolate Transport via Anion Exchange (5MTHFt2)
   5-methyl-THF [extracellular] + H2O [cytosol] → 5-methyl-THF [cytosol] + H2O [extracellular]
   Genes: SLC19A1

1555. HMR_3916
   5-methyl-THF [cytosol] → 5-methyl-THF [extracellular]
   Genes: FOLR1

1556. (reversible) (HMR_3916_REV)
   5-methyl-THF [extracellular] → 5-methyl-THF [cytosol]
   Genes: FOLR1

1557. 5-Methyltetrahydrofolate Transport via Anion Exchange (reversible) (5MTHFt2_REV)
   5-methyl-THF [cytosol] + H2O [extracellular] → 5-methyl-THF [extracellular] + H2O [cytosol]
   Genes: SLC19A1

1558. (reversible) (HMR_7683_REV)
   5-methyl-THF [extracellular] + hydroxide [cytosol] → 5-methyl-THF [cytosol] + hydroxide [extracellular]
   Genes: SLC19A1

1559. HMR_7684
   folate [cytosol] + hydroxide [extracellular] → folate [extracellular] + hydroxide [cytosol]
   Genes: SLC19A1

1560. HMR_5007
   folate [extracellular] → folate [cytosol]
   Genes: FOLR1

1561. HMR_5006
   folate [cytosol] → folate [mitochondria]

1562. Folate Transport by ABCa11 (FOLABCCte)
   ATP [cytosol] + folate [cytosol] + H2O [cytosol] → ADP [cytosol] + folate [extracellular] + H+ [cytosol] + Pi [cytosol]
   Genes: ABCC1 or ABCC5 or ABCG2 or ABCC4

1563. Folate Transport via Anion Antiport (FOLt2), EC 3.1.3.11
   folate [extracellular] + H2O [cytosol] → folate [cytosol] + H2O [extracellular]
   Genes: SLC19A1

1564. Folate Transport via Anion Antiport (reversible) (FOLt2_REV), EC 3.1.3.11
   folate [cytosol] + H2O [extracellular] → folate [extracellular] + H2O [cytosol]
   Genes: SLC19A1

1565. Transport of Folate (FOLTle)
   folate [extracellular] + H+ [extracellular] → folate [cytosol] + H+ [cytosol]
   Genes: SLC46A1

1566. (reversible) (HMR_7684_REV)
   folate [extracellular] + hydroxide [cytosol] → folate [cytosol] + hydroxide [extracellular]
   Genes: SLC19A1

1567. HMR_7685
   hydroxide [extracellular] + THF [cytosol] → hydroxide [cytosol] + THF [extracellular]
   Genes: SLC19A1

1568. HMR_7686
   hydroxide [cytosol] + thiamin-P [extracellular] → hydroxide [extracellular] + thiamin-P [cytosol]
   Genes: SLC19A1

1569. HMR_7687
   3 hydroxide [extracellular] + thiamin-PPP [cytosol] → 3 hydroxide [cytosol] + thiamin-PPP [extracellular]
   Genes: SLC19A1

1570. Hydroxyprogesterone Transport, Antiport (APRGSTRNt1e)
   20alpha-hydroxy-4-pregnen-3-one [extracellular] + hydroxide [cytosol] → 20alpha-hydroxy-4-pregnen-3-one [cytosol] + hydroxide [extracellular]
   Genes: SLC19A1

1571. Hydroxyprogesterone Transport, Antiport (reversible) (APRGSTRNt1e_REV)
   20alpha-hydroxy-4-pregnen-3-one [cytosol] + hydroxide [extracellular] → 20alpha-hydroxy-4-pregnen-3-one [extracellular] + hydroxide [cytosol]
   Genes: SLC19A1

1572. Transport by Rfc into Extracellular Space (MLTHFte2)
   hydroxide [cytosol] + 5,10-methylene-THF [extracellular] → 5,10-methylene-THF [cytosol] + hydroxide [extracellular]
   Genes: SLC19A1

1573. Transport by ABCa11 into Extracellular Space (MLTHFte1)
   5,10-methylene-THF [cytosol] + ATP [cytosol] + H2O [cytosol] → ADP [cytosol] + H+ [cytosol] + Pi [cytosol] + 5,10-methylene-THF [extracellular]
   Genes: ABCC1 or ABCC5 or ABCG2 or ABCC4

1574. Transport by Pcet into Extracellular Space (MLTHFte)
   H+ [extracellular] + 5,10-methylene-THF [extracellular] → 5,10-methylene-THF [cytosol] + H+ [cytosol]
   Genes: SLC46A1

1575. Transport by Rfc into Extracellular Space (reversible) (MLTHFte2_REV)
   5,10-methylene-THF [cytosol] + hydroxide [extracellular] → hydroxide [cytosol] + 5,10-methylene-THF [extracellular]
   Genes: SLC19A1

1576. Transport by Folr into Extracellular Space (MLTHFte3), EC 3.6.3.44
   5,10-methylene-THF [extracellular] → 5,10-methylene-THF [cytosol]
   Genes: FOLR1

1577. (reversible) (HMR_7685_REV)
   hydroxide [cytosol] + THF [extracellular] → hydroxide [extracellular] + THF [cytosol]
   Genes: SLC19A1

1578. (reversible) (HMR_7686_REV)
   hydroxide [extracellular] + thiamin-P [cytosol] → hydroxide [cytosol] + thiamin-P [extracellular]
   Genes: SLC19A1

1579. Thiamine Monophosphate Transport in via Anion Antiport (THMMPt4)
   H2O [cytosol] + thiamin-P [extracellular] → H2O [extracellular] + thiamin-P [cytosol]
   Genes: SLC19A1

1580. Thiamine Monophosphate Transport in via Anion Antiport (reversible) (THMMPt4_REV)
   H2O [extracellular] + thiamin-P [cytosol] → H2O [cytosol] + thiamin-P [extracellular]
   Genes: SLC19A1

1581. Tetrahydrofolate Transport via Anion Antiport (reversible) (THFt2_REV)
   H2O [extracellular] + THF [cytosol] → H2O [cytosol] + THF [extracellular]
   Genes: SLC19A1

1582. Tetrahydrofolate Transport via Anion Antiport (THFt2)
   H2O [cytosol] + THF [extracellular] → H2O [extracellular] + THF [cytosol]
   Genes: SLC19A1

1583. HMR_9601
   beta-alanine [extracellular] + chloride [extracellular] + 2 Na+ [extracellular] → beta-alanine [cytosol] + chloride [cytosol] + 2 Na+ [cytosol]
   Genes: SLC6A6 or SLC6A9 or SLC6A14

1584. Chloride Transport via Hydroxide Antiport (2:1) (CLOHtex2), EC 2.7.3.2
   2 chloride [extracellular] + H2O [cytosol] → 2 chloride [cytosol] + H2O [extracellular]
   Genes: SLC26A6

1585. Neurotransmitter:Sodium Symporter (Nss) Tcdb:2.A.22.3.3 (r1540), EC 2.3.1.86
   chloride [extracellular] + Na+ [extracellular] + taurine [extracellular] → chloride [cytosol] + Na+ [cytosol] + taurine [cytosol]
   Genes: SLC6A6

1586. (reversible) (HMR_6040_REV)
   formate [extracellular] + retinoate [cytosol] → formate [cytosol] + retinoate [extracellular]
   Genes: SLC16A7 or SLC16A3 or SLC16A4 or SLC16A5

1587. HMR_4944
   formate [cytosol] → formate [mitochondria]
   Genes: SLC19A1

1588. (reversible) (HMR_4944_REV)
   formate [mitochondria] → formate [cytosol]
   Genes: SLC19A1

1589. HMR_4942
   formate [cytosol] → formate [endoplasmic reticulum]
   Genes: SLC19A1

1590. (reversible) (HMR_4942_REV)
   formate [endoplasmic reticulum] → formate [cytosol]
   Genes: SLC19A1

1591. HMR_6044
   propanoate [cytosol] + retinoate [extracellular] → propanoate [extracellular] + retinoate [cytosol]
   Genes: SLC16A7 or SLC16A3 or SLC16A4 or SLC16A5

1592. (reversible) (HMR_6017_REV)
   propanoate [extracellular] + pyruvate [cytosol] → propanoate [cytosol] + pyruvate [extracellular]
   Genes: SLC16A7 or SLC16A3 or SLC16A4 or SLC16A5

1593. HMR_6017
   propanoate [cytosol] + pyruvate [extracellular] → propanoate [extracellular] + pyruvate [cytosol]
   Genes: SLC16A7 or SLC16A3 or SLC16A4 or SLC16A5

1594. (reversible) (HMR_6044_REV)
   propanoate [extracellular] + retinoate [cytosol] → propanoate [cytosol] + retinoate [extracellular]
   Genes: SLC16A7 or SLC16A3 or SLC16A4 or SLC16A5

1595. (reversible) (HMR_6042_REV)
   L-lactate [extracellular] + propanoate [cytosol] → L-lactate [cytosol] + propanoate [extracellular]
   Genes: SLC16A7 or SLC16A3 or SLC16A4 or SLC16A5

1596. HMR_6049
   L-lactate [cytosol] + retinoate [extracellular] → L-lactate [extracellular] + retinoate [cytosol]
   Genes: SLC16A7 or SLC16A3 or SLC16A4 or SLC16A5

1597. (reversible) (HMR_6048_REV)
   butyrate [cytosol] + L-lactate [extracellular] → butyrate [extracellular] + L-lactate [cytosol]
   Genes: SLC16A7 or SLC16A3 or SLC16A4 or SLC16A5

1598. (reversible) (HMR_6051_REV)
   butyrate [extracellular] + retinoate [cytosol] → butyrate [cytosol] + retinoate [extracellular]
   Genes: SLC16A7 or SLC16A3 or SLC16A4 or SLC16A5

1599. (reversible) (HMR_6046_REV)
   acetoacetate [extracellular] + butyrate [cytosol] → acetoacetate [cytosol] + butyrate [extracellular]
   Genes: SLC16A7 or SLC16A3 or SLC16A4 or SLC16A5

1600. (arm) (arm_HMR_0155)
   butyrate → pmet_HMR_0155  (extracellular)
   Genes: FABP3 or SLC27A1 or SLC27A3 or FABP5 or SLC27A4

1601. (No1) (HMR_0155No1)
   pmet_HMR_0155 [extracellular] + 6.342e-06 prot_P05413 [extracellular] → butyrate [cytosol]
   Genes: FABP3

1602. (reversible) (arm) (arm_HMR_0155_REV)
   butyrate → pmet_HMR_0155_REV  (cytosol)
   Genes: FABP3 or SLC27A1 or SLC27A3 or FABP5 or SLC27A4

1603. (reversible) (No1) (HMR_0155_REVNo1)
   6.342e-06 prot_P05413 [extracellular] + pmet_HMR_0155_REV [cytosol] → butyrate [extracellular]
   Genes: FABP3

1604. (reversible) (No2) (HMR_0155_REVNo2)
   6.342e-06 prot_Q6PCB7 [extracellular] + pmet_HMR_0155_REV [cytosol] → butyrate [extracellular]
   Genes: SLC27A1

1605. (reversible) (No3) (HMR_0155_REVNo3)
   6.342e-06 prot_Q5K4L6 [extracellular] + pmet_HMR_0155_REV [cytosol] → butyrate [extracellular]
   Genes: SLC27A3

1606. (reversible) (No4) (HMR_0155_REVNo4)
   6.342e-06 prot_Q01469 [extracellular] + pmet_HMR_0155_REV [cytosol] → butyrate [extracellular]
   Genes: FABP5

1607. (reversible) (No5) (HMR_0155_REVNo5)
   6.342e-06 prot_Q6P1M0 [extracellular] + pmet_HMR_0155_REV [cytosol] → butyrate [extracellular]
   Genes: SLC27A4

1608. (No2) (HMR_0155No2)
   6.342e-06 prot_Q6PCB7 [extracellular] + pmet_HMR_0155 [extracellular] → butyrate [cytosol]
   Genes: SLC27A1

1609. (No3) (HMR_0155No3)
   6.342e-06 prot_Q5K4L6 [extracellular] + pmet_HMR_0155 [extracellular] → butyrate [cytosol]
   Genes: SLC27A3

1610. (No4) (HMR_0155No4)
   pmet_HMR_0155 [extracellular] + 6.342e-06 prot_Q01469 [extracellular] → butyrate [cytosol]
   Genes: FABP5

1611. (No5) (HMR_0155No5)
   6.342e-06 prot_Q6P1M0 [extracellular] + pmet_HMR_0155 [extracellular] → butyrate [cytosol]
   Genes: SLC27A4

1612. (reversible) (HMR_6049_REV)
   L-lactate [extracellular] + retinoate [cytosol] → L-lactate [cytosol] + retinoate [extracellular]
   Genes: SLC16A7 or SLC16A3 or SLC16A4 or SLC16A5

1613. (reversible) (HMR_6020_REV)
   pyruvate [extracellular] + retinoate [cytosol] → pyruvate [cytosol] + retinoate [extracellular]
   Genes: SLC16A7 or SLC16A3 or SLC16A4 or SLC16A5

1614. (reversible) (HMR_6028_REV)
   AKG [extracellular] + retinoate [cytosol] → AKG [cytosol] + retinoate [extracellular]
   Genes: SLC16A7 or SLC16A3 or SLC16A4 or SLC16A5

1615. HMR_6247
   prostaglandin F2alpha [extracellular] → prostaglandin F2alpha [cytosol]
   Genes: SLC22A3

1616. HMR_6275
   ascorbate [extracellular] + 2 Na+ [extracellular] → ascorbate [cytosol] + 2 Na+ [cytosol]
   Genes: SLC23A2

1617. HMR_6369
   deoxyinosine [cytosol] → deoxyinosine [extracellular]
   Genes: SLC29A1 or SLC29A2

1618. HMR_6406
   ATP [cytosol] + H2O [cytosol] + lipoic acid [extracellular] + 2 Na+ [extracellular] → ADP [cytosol] + lipoic acid [cytosol] + 2 Na+ [cytosol] + Pi [cytosol]
   Genes: SLC5A6

1619. HMR_6439
   gamma-tocotrienol [extracellular] → gamma-tocotrienol [cytosol]

1620. HMR_7109
   benzo[a]pyrene [extracellular] → benzo[a]pyrene [cytosol]

1621. HMR_7111
   naphthalene [extracellular] → naphthalene [cytosol]

1622. HMR_7113
   aflatoxin B1 [extracellular] → aflatoxin B1 [cytosol]

1623. HMR_7115
   trichloroethene [extracellular] → trichloroethene [cytosol]

1624. HMR_7117
   bromobenzene [extracellular] → bromobenzene [cytosol]

1625. HMR_7119
   7,12-dimethylbenz[a]anthracene [extracellular] → 7,12-dimethylbenz[a]anthracene [cytosol]

1626. HMR_7121
   4-(n-nitrosomethylamino)-1-(3-pyridyl)-1-butanone [extracellular] → 4-(n-nitrosomethylamino)-1-(3-pyridyl)-1-butanone [cytosol]

1627. HMR_7123
   1-nitronaphthalene [extracellular] → 1-nitronaphthalene [cytosol]

1628. HMR_7125
   1,1-dichloroethylene [extracellular] → 1,1-dichloroethylene [cytosol]

1629. HMR_7127
   1,2-dibromoethane [extracellular] → 1,2-dibromoethane [cytosol]

1630. HMR_7499
   chondroitin sulfate A (GalNAc4S-GlcA) proteoglycan [Golgi apparatus] → chondroitin sulfate A (GalNAc4S-GlcA) proteoglycan [extracellular]
   Genes: SLC29A2

1631. HMR_7500
   chondroitin sulfate A (GalNAc4S-GlcA) proteoglycan [extracellular] → chondroitin sulfate A (GalNAc4S-GlcA) proteoglycan [lysosome]

1632. HMR_7634
   3 5-hydroxy-L-tryptophan [cytosol] + 2 ATP [cytosol] + 2 H2O [cytosol] → 3 5-hydroxy-L-tryptophan [extracellular] + 2 ADP [cytosol] + 2 Pi [cytosol]
   Genes: SLC18A2

1633. HMR_7645
   D-alanine [extracellular] + H+ [extracellular] → D-alanine [cytosol] + H+ [cytosol]
   Genes: SLC36A1

1634. HMR_7646
   D-alanine [cytosol] → D-alanine [peroxisome]
   Genes: SLC36A1

1635. HMR_7667
   ATP [cytosol] + biotin [extracellular] + H2O [cytosol] + 2 Na+ [extracellular] → ADP [cytosol] + biotin [cytosol] + 2 Na+ [cytosol] + Pi [cytosol]
   Genes: SLC5A6

1636. HMR_7904
   Na+ [extracellular] + selenate [extracellular] → Na+ [cytosol] + selenate [cytosol]
   Genes: SLC13A1

1637. HMR_8354
   4-aminobutyrate [extracellular] + H+ [extracellular] → 4-aminobutyrate [cytosol] + H+ [cytosol]
   Genes: SLC36A1

1638. HMR_8364
   acetone [extracellular] + H+ [extracellular] → acetone [cytosol] + H+ [cytosol]
   Genes: SLC16A7 or SLC16A3

1639. HMR_8612
   aquacob(III)alamin [extracellular] → aquacob(III)alamin [cytosol]

1640. HMR_8760
   D-tagatose [extracellular] → D-tagatose [cytosol]

1641. HMR_8925
   Na+ [extracellular] + NH3 [cytosol] → Na+ [cytosol] + NH3 [extracellular]
   Genes: SLC9A1

1642. HMR_8929
   D-proline [extracellular] + H+ [extracellular] → D-proline [cytosol] + H+ [cytosol]
   Genes: SLC36A1

1643. HMR_8930
   ATP [cytosol] + H2O [cytosol] + 2 Na+ [extracellular] + pantothenate [extracellular] → ADP [cytosol] + 2 Na+ [cytosol] + pantothenate [cytosol] + Pi [cytosol]
   Genes: SLC5A6

1644. HMR_9607
   2 Na+ [extracellular] + pantothenate [extracellular] → 2 Na+ [cytosol] + pantothenate [cytosol]
   Genes: SLC5A6

1645. HMR 9608 (HMR_9608)
   lipoic acid [extracellular] + 2 Na+ [extracellular] → lipoic acid [cytosol] + 2 Na+ [cytosol]
   Genes: SLC5A6

1646. HMR 9609 (HMR_9609)
   biotin [extracellular] + 2 Na+ [extracellular] → biotin [cytosol] + 2 Na+ [cytosol]
   Genes: SLC5A6

1647. HMR 9619 (HMR_9619)
   creatinine [extracellular] + H+ [extracellular] → creatinine [cytosol] + H+ [cytosol]
   Genes: SLC47A1

1648. HMR_0578
   acyl-CoA-CL pool [cytosol] → acyl-CoA-CL pool [mitochondria]

1649. HMR_2116
   vitamin D3 [cytosol] + H+ [inner mitochondria] → H+ [mitochondria] + vitamin D3 [mitochondria]
   Genes: FOSL1

1650. HMR_4754
   protoporphyrinogen IX [cytosol] → protoporphyrinogen IX [mitochondria]
   Genes: ABCB6

1651. HMR_4914
   CoA [cytosol] → CoA [mitochondria]
   Genes: SLC25A16

1652. HMR_5036
   guanosine [mitochondria] → guanosine [cytosol]
   Genes: SLC29A1

1653. HMR_5037
   guanosine [cytosol] → guanosine [extracellular]
   Genes: SLC29A1 or SLC29A2

1654. (reversible) (HMR_5037_REV)
   guanosine [extracellular] → guanosine [cytosol]
   Genes: SLC29A1 or SLC29A2

1655. HMR_7729
   guanosine [cytosol] → guanosine [lysosome]
   Genes: SLC29A3

1656. (reversible) (HMR_7729_REV)
   guanosine [lysosome] → guanosine [cytosol]
   Genes: SLC29A3

1657. HMR_5043
   Pi [cytosol] + H+ [inner mitochondria] → H+ [mitochondria] + Pi [mitochondria]
   Genes: SLC25A3

1658. HMR_5222
   mitoApo-[ACP] [cytosol] → mitoApo-[ACP] [mitochondria]

1659. HMR_6328
   ADP [cytosol] + ATP [mitochondria] → ADP [mitochondria] + ATP [cytosol]
   Genes: SLC25A5 or SLC25A4 or ENSG00000169100

1660. HMR_6338
   ATP [mitochondria] + dATP [cytosol] → ATP [cytosol] + dATP [mitochondria]
   Genes: SLC25A19

1661. HMR_6339
   ATP [mitochondria] + dGTP [cytosol] → ATP [cytosol] + dGTP [mitochondria]
   Genes: SLC25A19

1662. HMR_6340
   ATP [mitochondria] + dUTP [cytosol] → ATP [cytosol] + dUTP [mitochondria]
   Genes: SLC25A19

1663. HMR_6341
   ADP [mitochondria] + dATP [cytosol] → ADP [cytosol] + dATP [mitochondria]
   Genes: SLC25A19

1664. HMR_6342
   ADP [mitochondria] + dGTP [cytosol] → ADP [cytosol] + dGTP [mitochondria]
   Genes: SLC25A19

1665. HMR_6343
   ADP [mitochondria] + dUTP [cytosol] → ADP [cytosol] + dUTP [mitochondria]
   Genes: SLC25A19

1666. HMR_6431
   13-carboxy-alpha-tocotrienol [cytosol] → 13-carboxy-alpha-tocotrienol [mitochondria]

1667. HMR_6446
   13-carboxy-gamma-tocotrienol [cytosol] → 13-carboxy-gamma-tocotrienol [mitochondria]

1668. HMR_6454
   gamma-carboxyethyl-hydroxychroman [mitochondria] → gamma-carboxyethyl-hydroxychroman [cytosol]

1669. HMR_6469
   13-carboxy-gamma-tocopherol [cytosol] → 13-carboxy-gamma-tocopherol [mitochondria]

1670. HMR_6481
   13-carboxy-alpha-tocopherol [cytosol] → 13-carboxy-alpha-tocopherol [mitochondria]

1671. HMR_7638
   H+ [inner mitochondria] → H+ [mitochondria]
   Genes: SLC25A14 or SLC25A27 or UCP3 or UCP2

1672. HMR 7757 (HMR_7757)
   succinyl-CoA [cytosol] + H+ [inner mitochondria] → H+ [mitochondria] + succinyl-CoA [mitochondria]
   Genes: DBI

1673. HMR_7769
   SAH [cytosol] + SAM [mitochondria] → SAH [mitochondria] + SAM [cytosol]
   Genes: SLC25A26

1674. HMR_7833
   ATP [mitochondria] + dTTP [cytosol] → ATP [cytosol] + dTTP [mitochondria]
   Genes: SLC25A19

1675. HMR_7834
   ADP [mitochondria] + dTTP [cytosol] → ADP [cytosol] + dTTP [mitochondria]
   Genes: SLC25A19

1676. HMR_7845
   ADP [mitochondria] + dCTP [cytosol] → ADP [cytosol] + dCTP [mitochondria]
   Genes: SLC25A19

1677. HMR_7846
   ATP [mitochondria] + dCTP [cytosol] → ATP [cytosol] + dCTP [mitochondria]
   Genes: SLC25A19

1678. HMR_1286
   leukotriene E4 [cytosol] → leukotriene E4 [peroxisome]

1679. HMR_3020
   (15Z)-tetracosenoyl-CoA [cytosol] → (15Z)-tetracosenoyl-CoA [peroxisome]
   Genes: ABCD1

1680. HMR 3023 (HMR_3023)
   hexacosenoyl-CoA [cytosol] → hexacosenoyl-CoA [peroxisome]
   Genes: ABCD1

1681. HMR_3473
   AMP [peroxisome] + ATP [cytosol] → AMP [cytosol] + ATP [peroxisome]
   Genes: SLC25A17

1682. HMR_4277
   NH3 [cytosol] → NH3 [nucleus]

1683. HMR_7765
   SAM [cytosol] → SAM [nucleus]

1684. HMR_7767
   SAH [cytosol] → SAH [nucleus]

1685. HMR_7792
   GTP [cytosol] → GTP [nucleus]

1686. HMR_8028
   N6,N6,N6-trimethyl-L-lysine [nucleus] → N6,N6,N6-trimethyl-L-lysine [endoplasmic reticulum]

1687. HMR_3987
   chitobiose [extracellular] → chitobiose [lysosome]

1688. HMR_5047
   Pi [lysosome] → Pi [cytosol]
   Genes: SLC25A19

1689. HMR_5048
   arginine [lysosome] → arginine [cytosol]
   Genes: SLC36A1

1690. HMR_5049
   asparagine [lysosome] → asparagine [cytosol]
   Genes: SLC36A1

1691. HMR_5050
   aspartate [lysosome] → aspartate [cytosol]
   Genes: SLC36A1

1692. HMR_5051
   cysteine [lysosome] → cysteine [cytosol]
   Genes: SLC36A1

1693. HMR_5052
   glutamine [lysosome] → glutamine [cytosol]
   Genes: SLC36A1

1694. HMR_5054
   histidine [lysosome] → histidine [cytosol]
   Genes: SLC36A1

1695. HMR_5055
   leucine [lysosome] → leucine [cytosol]
   Genes: SLC36A1

1696. HMR_5056
   lysine [lysosome] → lysine [cytosol]
   Genes: SLC36A1

1697. HMR_5057
   methionine [lysosome] → methionine [cytosol]
   Genes: SLC36A1

1698. HMR_5058
   phenylalanine [lysosome] → phenylalanine [cytosol]
   Genes: SLC36A1

1699. HMR_5060
   serine [lysosome] → serine [cytosol]
   Genes: SLC36A1

1700. HMR_5061
   tryptophan [lysosome] → tryptophan [cytosol]
   Genes: SLC36A1

1701. HMR_5062
   tyrosine [lysosome] → tyrosine [cytosol]
   Genes: SLC36A1

1702. HMR_5063
   valine [lysosome] → valine [cytosol]
   Genes: SLC36A1

1703. HMR_5065
   isoleucine [lysosome] → isoleucine [cytosol]
   Genes: SLC36A1

1704. HMR_5066
   threonine [lysosome] → threonine [cytosol]
   Genes: SLC36A1

1705. HMR_5067
   glutamate [lysosome] → glutamate [cytosol]
   Genes: SLC36A1

1706. HMR_5199
   antichymotrypsin [extracellular] → antichymotrypsin [lysosome]

1707. HMR_5201
   antitrypsin [extracellular] → antitrypsin [lysosome]

1708. HMR_5224
   STAR [cytosol] → STAR [lysosome]

1709. HMR_5226
   GM2A [cytosol] → GM2A [lysosome]

1710. HMR_7224
   heparan sulfate proteoglycan [extracellular] → heparan sulfate proteoglycan [lysosome]

1711. HMR_7374
   keratan sulfate I [extracellular] → keratan sulfate I [lysosome]

1712. HMR_7454
   keratan sulfate II (core 2-linked) [extracellular] → keratan sulfate II (core 2-linked) [lysosome]

1713. HMR_7483
   keratan sulfate II (core 4-linked) [extracellular] → keratan sulfate II (core 4-linked) [lysosome]

1714. HMR_7512
   chondroitin sulfate B - dermatan sulfate (IdoA2S-GalNAc4S) proteoglycan [extracellular] → chondroitin sulfate B - dermatan sulfate (IdoA2S-GalNAc4S) proteoglycan [lysosome]

1715. HMR_7524
   chondroitin sulfate C (GalNAc6S-GlcA) proteoglycan [extracellular] → chondroitin sulfate C (GalNAc6S-GlcA) proteoglycan [lysosome]

1716. HMR_7540
   chondroitin sulfate D (GlcNAc6S-GlcA2S) proteoglycan [extracellular] → chondroitin sulfate D (GlcNAc6S-GlcA2S) proteoglycan [lysosome]

1717. HMR_7556
   chondroitin sulfate E (GalNAc4,6diS-GlcA) proteoglycan [extracellular] → chondroitin sulfate E (GalNAc4,6diS-GlcA) proteoglycan [lysosome]

1718. HMR_7581
   PA6 [extracellular] → PA6 [lysosome]

1719. HMR_7584
   n2m2nmasn [extracellular] → n2m2nmasn [lysosome]

1720. HMR 7711 (HMR_7711)
   AMP [cytosol] → AMP [lysosome]

1721. HMR 7720 (HMR_7720)
   CMP [cytosol] → CMP [lysosome]

1722. HMR_7730
   CoA [cytosol] → CoA [lysosome]

1723. HMR_7762
   H2O2 [cytosol] → H2O2 [lysosome]

1724. HMR_7799
   ATP [cytosol] + 4 H+ [cytosol] + H2O [cytosol] → ADP [cytosol] + 4 H+ [lysosome] + Pi [cytosol]
   Genes: ATP6V0A1 or ATP6V1H or ATP6AP1 or ATP6V0A4 or TCIRG1 or ATP6V0B or ATP6V0D2 or ATP6V0D1 or ATP6V0A2 or ATP6V0C

1725. HMR_7924
   10-formyl-THF-glu(7) [cytosol] → 10-formyl-THF-glu(7) [lysosome]

1726. HMR_8125
   heptaglutamyl-folate(DHF) [cytosol] → heptaglutamyl-folate(DHF) [lysosome]

1727. HMR_8127
   heptaglutamyl-folate(THF) [cytosol] → heptaglutamyl-folate(THF) [lysosome]

1728. HMR_0612
   CDP-diacylglycerol-LD-PI pool [lysosome] → CDP-diacylglycerol-LD-PI pool [endoplasmic reticulum]

1729. HMR_5251
   PC-LD pool [lysosome] → PC-LD pool [endoplasmic reticulum]

1730. (reversible) (HMR_0461_REV)
   PC-LD pool [endoplasmic reticulum] → PC-LD pool [cytosol]
   Genes: PCTP

1731. HMR_0476
   ATP [cytosol] + H2O [cytosol] + PC-LD pool [cytosol] → ADP [cytosol] + PC-LD pool [extracellular] + Pi [cytosol]
   Genes: ABCA1

1732. HMR_0734
   PC-LD pool [cytosol] → PC-LD pool [Golgi apparatus]

1733. (reversible) (HMR_0734_REV)
   PC-LD pool [Golgi apparatus] → PC-LD pool [cytosol]

1734. HMR_0461
   PC-LD pool [cytosol] → PC-LD pool [endoplasmic reticulum]
   Genes: PCTP

1735. Phosphatidylcholine Transporter (PCt)
   ATP [cytosol] + H2O [cytosol] + PC-LD pool [cytosol] → ADP [cytosol] + H+ [cytosol] + PC-LD pool [extracellular] + Pi [cytosol]
   Genes: ABCA1

1736. HMR_5252
   PE-LD pool [lysosome] → PE-LD pool [endoplasmic reticulum]

1737. HMR_4892
   H2O [cytosol] → H2O [Golgi apparatus]

1738. HMR_7201
   Xyl-L-Ser [endoplasmic reticulum] → Xyl-L-Ser [Golgi apparatus]

1739. HMR_7743
   GDP [cytosol] + H+ [cytosol] → GDP [Golgi apparatus] + H+ [Golgi apparatus]
   Genes: KPNA6 or XPO7 or XPO6

1740. HMR_8793
   PAP [Golgi apparatus] → PAP [cytosol]

1741. HMR_8834
   Pi [Golgi apparatus] → Pi [cytosol]

1742. HMR_8920
   mannose [Golgi apparatus] → mannose [cytosol]

1743. HMR_4973
   mannose [cytosol] → mannose [extracellular]
   Genes: SLC2A3 or SLC2A1

1744. (reversible) (HMR_4973_REV)
   mannose [extracellular] → mannose [cytosol]
   Genes: SLC2A3 or SLC2A1

1745. HMR_7307
   (alpha-D-mannosyl)8-beta-D-mannosyl-diacetylchitobiosyl-L-asparagine (protein) [endoplasmic reticulum] → (alpha-D-mannosyl)8-beta-D-mannosyl-diacetylchitobiosyl-L-asparagine (protein) [Golgi apparatus]

1746. HMR_4894
   O2 [cytosol] → O2 [endoplasmic reticulum]

1747. HMR_7272
   dolichyl-phosphate-D-mannose [cytosol] → dolichyl-phosphate-D-mannose [endoplasmic reticulum]

1748. HMR_7273
   G00006 [cytosol] → G00006 [endoplasmic reticulum]

1749. HMR_7789
   FADH2 [cytosol] → FADH2 [endoplasmic reticulum]

1750. 5-Hydroxy-L-Tryptophan Secretion via Secretory Vesicle (ATP Driven) (5HTRPVESSEC), EC 1.13.11.52
   5-hydroxy-L-tryptophan [cytosol] + ATP [cytosol] + H2O [cytosol] → 5-hydroxy-L-tryptophan [extracellular] + ADP [cytosol] + H+ [cytosol] + Pi [cytosol]
   Genes: SLC18A2

1751. Biotin Transport via Sodium Symport (BTNt3i)
   ATP [cytosol] + biotin [extracellular] + H2O [cytosol] + Na+ [extracellular] → ADP [cytosol] + biotin [cytosol] + H+ [cytosol] + Na+ [cytosol] + Pi [cytosol]
   Genes: SLC5A6

1752. Transport of Lipoate  via Sodium Symport (LIPOti)
   ATP [cytosol] + H2O [cytosol] + lipoic acid [extracellular] + Na+ [extracellular] → ADP [cytosol] + H+ [cytosol] + lipoic acid [cytosol] + Na+ [cytosol] + Pi [cytosol]
   Genes: SLC5A6

1753. Sodium Transport (Uniport) (NAt)
   Na+ [extracellular] → Na+ [cytosol]
   Genes: SLC5A3

1754. Sodium/Ammonium Proton Antiporter (NAt5)
   Na+ [cytosol] + NH4+ [extracellular] → Na+ [extracellular] + NH4+ [cytosol]
   Genes: SLC9A1

1755. Phosphate Transport, Endoplasmic Reticulum (PIter)
   Pi [endoplasmic reticulum] → Pi [cytosol]
   Genes: SLC37A4

1756. Pantothenate Sodium Symporter Ii (PNTOt5)
   ATP [cytosol] + H2O [cytosol] + Na+ [extracellular] + pantothenate [extracellular] → ADP [cytosol] + H+ [cytosol] + Na+ [cytosol] + pantothenate [cytosol] + Pi [cytosol]
   Genes: SLC5A6

1757. Thiamine Diphosphate Transport in via Anion Antiport, Mitochondria (THMPPtm)
   2 H2O [mitochondria] + thiamin-PP [cytosol] → 2 H2O [cytosol] + thiamin-PP [mitochondria]

1758. Thiamine Triphosphate Transport in via Anion Antiport (THMTPt)
   3 H2O [extracellular] + thiamin-PPP [cytosol] → 3 H2O [cytosol] + thiamin-PPP [extracellular]
   Genes: SLC19A1

1759. ATP-Binding Cassette (ABC) Tcdb:3.A.1.208.7 (r1536), EC 2.3.1.86
   ATP [cytosol] + H2O [cytosol] + urate [cytosol] → ADP [cytosol] + H+ [cytosol] + Pi [cytosol] + urate [extracellular]
   Genes: ABCC4

1760. ATP-Binding Cassette (ABC) Tcdb:3.A.1.203.3 (r2499)
   ATP [cytosol] + H2O [cytosol] + propanoyl-CoA [cytosol] → ADP [cytosol] + H+ [cytosol] + Pi [cytosol] + propanoyl-CoA [peroxisome]
   Genes: ABCD1

1761. Phosphate Transport In/Out via Na+ Symporter (PIt8)
   1.5 Na+ [extracellular] + Pi [extracellular] → 1.5 Na+ [cytosol] + Pi [cytosol]
   Genes: SLC20A1 or SLC20A2

1762. Transport of Pristanoylcoa from Cytosol to Peroxisomes. (PRISTCOAtcx)
   ATP [cytosol] + H2O [cytosol] + Pristanoyl Coenzyme A [cytosol] → ADP [cytosol] + H+ [cytosol] + Pi [cytosol] + Pristanoyl Coenzyme A [peroxisome]
   Genes: ABCD3

1763. Transport of Stearoyl Coenzyme A from Cytosol to Peroxisomes (STCOATxc)
   ATP [cytosol] + H2O [cytosol] + stearoyl-CoA [cytosol] → ADP [cytosol] + H+ [cytosol] + Pi [cytosol] + stearoyl-CoA [peroxisome]
   Genes: ABCD1

1764. Transport of Stearidonylcoa into Peroxisomes. (STRDNCCOAtxc)
   (6Z,9Z,12Z,15Z)-octadecatetraenoyl-CoA [cytosol] + ATP [cytosol] + H2O [cytosol] → ADP [cytosol] + H+ [cytosol] + Pi [cytosol] + (6Z,9Z,12Z,15Z)-octadecatetraenoyl-CoA [peroxisome]
   Genes: ABCD1

1765. Transport of L-Ascorbate by Svct1 Or Svct2 Transporter (ASCBSVCTtc)
   ascorbate [extracellular] + ATP [cytosol] + H2O [cytosol] + 2 Na+ [extracellular] → ADP [cytosol] + ascorbate [cytosol] + H+ [cytosol] + 2 Na+ [cytosol] + Pi [cytosol]
   Genes: SLC23A2

1766. Transport of Beta Alanine by Pat1 in Renal And Intestinal Cells (BALAPAT1tc)
   beta-alanine [extracellular] + H+ [extracellular] → beta-alanine [cytosol] + H+ [cytosol]
   Genes: SLC36A1

1767. Transport of L-Histidine by Hpt3 Or Hpt4 Peptide Transporters (HIShPTtc)
   H+ [lysosome] + histidine [lysosome] → H+ [cytosol] + histidine [cytosol]
   Genes: SLC15A3 or SLC15A4

1768. Transport of Taurine by Pat1 (TAUPAT1c)
   H+ [extracellular] + taurine [extracellular] → H+ [cytosol] + taurine [cytosol]
   Genes: SLC36A1

1769. Biotin Transport via Sodium Symport (BTNt3ile)
   ATP [cytosol] + biotin [extracellular] + H2O [cytosol] + 2 Na+ [extracellular] → ADP [cytosol] + biotin [cytosol] + H+ [cytosol] + 2 Na+ [cytosol] + Pi [cytosol]
   Genes: SLC5A6

1770. Pantothenate Sodium Symporter Ii (PNTOt5le)
   ATP [cytosol] + H2O [cytosol] + 2 Na+ [extracellular] + pantothenate [extracellular] → ADP [cytosol] + H+ [cytosol] + 2 Na+ [cytosol] + pantothenate [cytosol] + Pi [cytosol]
   Genes: SLC5A6

1771. Transport of Ubiquinone into Mitochondria (q10tm)
   ubiquinone [cytosol] → ubiquinone [mitochondria]

1772. Transport of S-Adenosyl-L-Homocysteine (AHCYSte)
   SAH [extracellular] → SAH [cytosol]

1773. Phosphatidylglycerol Transport by ABCa3 (PGLYCABCte)
   ATP [cytosol] + H2O [cytosol] + PG-CL pool [cytosol] → ADP [cytosol] + H+ [cytosol] + Pi [cytosol] + PG-CL pool [extracellular]
   Genes: ABCA3

1774. Transport of O-Propanoylcarnitine (PCRNte)
   Na+ [cytosol] + O-propanoylcarnitine [cytosol] → Na+ [extracellular] + O-propanoylcarnitine [extracellular]
   Genes: SLC22A5

1775. Transport of 6Z,9Z-Octadecadienoylcarnitine (LNELDCCRNte)
   (6Z,9Z)-octadecadienoylcarnitine [cytosol] + Na+ [cytosol] → Na+ [extracellular] + (6Z,9Z)-octadecadienoylcarnitine [extracellular]
   Genes: SLC22A5

1776. Transport of L-Oleoylcarnitine (ODECRNte)
   Na+ [cytosol] + octadecenoylcarnitine(5) [cytosol] → Na+ [extracellular] + octadecenoylcarnitine(5) [extracellular]
   Genes: SLC22A5

1777. Transport of O-Octadecanoyl-R-Carnitine (STCRNte)
   Na+ [cytosol] + stearoylcarnitine [cytosol] → Na+ [extracellular] + stearoylcarnitine [extracellular]
   Genes: SLC22A5

1778. Transport of L-Palmitoylcarnitine (PMTCRNte)
   L-palmitoylcarnitine [cytosol] + Na+ [cytosol] → Na+ [extracellular] + L-palmitoylcarnitine [extracellular]
   Genes: SLC22A5

1779. Transport of Palmitoleoyl-Carnitine (HDCECRNte)
   Na+ [cytosol] + palmitoleoyl-carnitine [cytosol] → Na+ [extracellular] + palmitoleoyl-carnitine [extracellular]
   Genes: SLC22A5

1780. Transport of Lithocholate, Active Transport (C03990ATP), EC 6.3.2.11
   ATP [cytosol] + H2O [cytosol] + lithocholate [cytosol] → ADP [cytosol] + H+ [cytosol] + lithocholate [extracellular] + Pi [cytosol]
   Genes: ABCC3

1781. Transport of 5Beta-Cholestane-3Alpha, 7Alpha, 26-Triol, Active Transport (XOL7AH3ATP)
   5beta-cholestane-3alpha,7alpha,26-triol [cytosol] + ATP [cytosol] + H2O [cytosol] → ADP [cytosol] + H+ [cytosol] + Pi [cytosol] + 5beta-cholestane-3alpha,7alpha,26-triol [extracellular]
   Genes: ABCC3

1782. Transport of 7-Ketolithocholate, Active Transport (7KILTCHOLATP)
   ATP [cytosol] + H2O [cytosol] + 7-Ketolithocholate [cytosol] → ADP [cytosol] + H+ [cytosol] + Pi [cytosol] + 7-Ketolithocholate [extracellular]
   Genes: ABCC3

1783. Extracellular Transport of Sphingomyeline, Active Transport (SPHMYLN_HsATPte), EC 3.6.3.44
   ATP [cytosol] + H2O [cytosol] + SM pool [cytosol] → ADP [cytosol] + H+ [cytosol] + Pi [cytosol] + SM pool [extracellular]
   Genes: ABCC1

1784. Transport in via Sodium Symport into Extracellular Space (SELMETHte)
   Na+ [extracellular] + selenomethionine [extracellular] → Na+ [cytosol] + selenomethionine [cytosol]
   Genes: SLC38A1 or SLC38A2 or SLC22A5 or SLC6A14

1785. Transport (ATP-Dependent) into Extracellular Space (CE7085te)
   5(S)-HEPE [cytosol] + ATP [cytosol] + H2O [cytosol] → ADP [cytosol] + H+ [cytosol] + Pi [cytosol] + 5(S)-HEPE [extracellular]
   Genes: ABCC1 or ABCC4

1786. Transport (ATP-Dependent) into Extracellular Space (CE7096te), EC 3.6.3.44
   5,15-DiHETE [cytosol] + ATP [cytosol] + H2O [cytosol] → ADP [cytosol] + H+ [cytosol] + Pi [cytosol] + 5,15-DiHETE [extracellular]
   Genes: ABCC1 or ABCC4

1787. Transport (ATP-Dependent) into Extracellular Space (CE4877te)
   15-deoxy-prostaglandin J2 [cytosol] + ATP [cytosol] + H2O [cytosol] → ADP [cytosol] + H+ [cytosol] + Pi [cytosol] + 15-deoxy-prostaglandin J2 [extracellular]
   Genes: ABCC1 or ABCC4

1788. Transport (ATP-Dependent) into Extracellular Space (CE1447te), EC 3.6.3.44
   11-dehydro-thromboxane B2 [cytosol] + ATP [cytosol] + H2O [cytosol] → ADP [cytosol] + H+ [cytosol] + Pi [cytosol] + 11-dehydro-thromboxane B2 [extracellular]
   Genes: ABCC1 or ABCC4

1789. Uptake via Octn2 Transporter into Extracellular Space (HDD2CRNte2)
   Na+ [extracellular] + hexadecenoylcarnitine(9) [extracellular] → hexadecenoylcarnitine(9) [cytosol] + Na+ [cytosol]
   Genes: SLC1A5 or SLC22A5

1790. Transport As Vitamin D (1A25DHVITD3te)
   calcitriol [extracellular] → calcitriol [cytosol]
   Genes: SCARB1

1791. HMR 2127 (HMR_2127)
   calcitriol [cytosol] → calcitriol [mitochondria]

1792. (reversible) (HMR_2127_REV)
   calcitriol [mitochondria] → calcitriol [cytosol]

1793. (No1) (HMR_2141No1)
   calcitriol [mitochondria] + H+ [mitochondria] + NADPH [mitochondria] + O2 [mitochondria] + 0.039683 prot_Q07973 [extracellular] → calcitetrol [mitochondria] + H2O [mitochondria] + NADP+ [mitochondria]
   Genes: CYP24A1

1794. Transport of 5Alpha-Androstane-3, 17-Dione, Endoplasmatic Reticulum (ANDRSTANDRtr)
   5alpha-androstane-3,17-dione [endoplasmic reticulum] + ATP [cytosol] + H2O [cytosol] → 5alpha-androstane-3,17-dione [cytosol] + ADP [cytosol] + H+ [cytosol] + Pi [cytosol]

1795. Dopamine 4-O-Glucuronide Transport (DOPA4GLCURt), EC 3.6.3.44
   ATP [cytosol] + H2O [cytosol] + Dopamine-4-O-Glucuronide [cytosol] → ADP [cytosol] + H+ [cytosol] + Pi [cytosol] + Dopamine-4-O-Glucuronide [extracellular]
   Genes: ABCC1

1796. Dopamine 3-O-Glucuronide Transport (DOPA3GLCURt), EC 3.6.3.44
   ATP [cytosol] + H2O [cytosol] + Dopamine-3-O-Glucuronide [cytosol] → ADP [cytosol] + H+ [cytosol] + Pi [cytosol] + Dopamine-3-O-Glucuronide [extracellular]
   Genes: ABCC1

1797. Transport of 5-S-Glutathionyl-L-Dopa (CE5026t), EC 3.6.3.44
   5-S-glutathionyl-L-dopa [cytosol] + ATP [cytosol] + H2O [cytosol] → ADP [cytosol] + H+ [cytosol] + Pi [cytosol] + 5-S-glutathionyl-L-dopa [extracellular]
   Genes: RALBP1 or ABCC1

1798. Transport of 5-S-Glutathionyl-Dopamine (CE5025t), EC 3.6.3.44
   5-S-glutathionyl-dopamine [cytosol] + ATP [cytosol] + H2O [cytosol] → ADP [cytosol] + H+ [cytosol] + Pi [cytosol] + 5-S-glutathionyl-dopamine [extracellular]
   Genes: RALBP1 or ABCC1